Chlorocyclohexane and chlorobenzene degradation in Neisseria meningitidis LNP21362
Subsystem of 1386087.3 (emmamglass/PATHGENN), a genome-scale metabolic model of Neisseria meningitidis LNP21362. It holds 5 reactions and 2 genes.
The model file names no subsystems; reactions are grouped by the subsystem or pathway that their identifiers have in BiGG, VMH, KEGG or MetaCyc, so a group may be only a fragment of its pathway.
Gene identifiers with a prefix, such as aua:M673_10040, appear to be sequence matches in KEGG and can belong to other species.

1. 4-carboxymethylenebut-2-en-4-olide lactonohydrolase (rxn38509_c), EC 3.1.1.45
   trans-4-Carboxymethylenebut-2-en-4-olide + H2O <=> Maleylacetate + H+  (cytosol)
   Genes: aua:M673_10040 or xba:C7S18_18470

2. 4-Carboxymethylenebut-2-en-4-olide lactonohydrolase (rxn38059_c), EC 3.1.1.45
   4-Carboxymethylenebut-2-en-4-olide + H2O <=> H+ + Maleylacetate  (cytosol)
   Genes: aua:M673_10040 or xba:C7S18_18470

3. 4-carboxymethylenebut-2-en-4-olide lactonohydrolase (rxn04650_c), EC 3.1.1.45
   2,5-Dichloro-carboxymethylenebut-2-en-4-olide + H2O => 2,5-Dichloro-4-oxohex-2-enedioate + H+  (cytosol)
   Genes: aua:M673_10040 or xba:C7S18_18470

4. 2,3,5-trichlorodienelactone lactonohydrolase (rxn15998_c), EC 3.1.1.45
   2,3,5-Trichlorodienelactone + H2O => 2,3,5-Trichloromaleylacetate + H+  (cytosol)
   Genes: aua:M673_10040 or xba:C7S18_18470

5. Protoanemonin lactonohydrolase (rxn03800_c), EC 3.1.1.45
   Protoanemonin + H2O <=> cis-Acetylacrylate + H+  (cytosol)
   Genes: aua:M673_10040 or xba:C7S18_18470